Carbon metabolism - Campylobacter fetus subsp. fetus 04/554
KEGG pathway cft01200
Organism: Campylobacter fetus subsp. fetus 04/554 (Prokaryotes > Bacteria > Campylobacterota > Campylobacter)
Genes are placed on KEGG's reference pathway by orthology. The organism may not use every step.
Class: Pathway map

## Glycolysis, core module involving three-carbon compounds (module M00002, complete in this genome)
1) Glycerone phosphate <=> D-Glyceraldehyde 3-phosphate. D-Glyceraldehyde 3-phosphate <=> Glycerone phosphate (R01015, EC 5.3.1.1). Catalysed by triosephosphate isomerase (TIM): tpiA (CFF04554_1440).
2) D-Glyceraldehyde 3-phosphate <=> 3-Phospho-D-glyceroyl phosphate. D-Glyceraldehyde 3-phosphate + Orthophosphate + NAD+ <=> 3-Phospho-D-glyceroyl phosphate + NADH + H+ (R01061, EC 1.2.1.12). Catalysed by glyceraldehyde 3-phosphate dehydrogenase (phosphorylating): gapA (CFF04554_1442).
3) 3-Phospho-D-glyceroyl phosphate <=> 3-Phospho-D-glycerate. ATP + 3-Phospho-D-glycerate <=> ADP + 3-Phospho-D-glyceroyl phosphate (R01512, EC 2.7.2.3). Catalysed by phosphoglycerate kinase: pgk (CFF04554_1441).
4) 3-Phospho-D-glycerate <=> 2-Phospho-D-glycerate. 2-Phospho-D-glycerate <=> 3-Phospho-D-glycerate (R01518, EC 5.4.2.12). Catalysed by 2,3-bisphosphoglycerate-independent phosphoglycerate mutase: pgm (CFF04554_1376).
5) 2-Phospho-D-glycerate <=> Phosphoenolpyruvate. 2-Phospho-D-glycerate <=> Phosphoenolpyruvate + H2O (R00658, EC 4.2.1.11). Catalysed by enolase 1/2/3: eno (CFF04554_0201).
6) Phosphoenolpyruvate => Pyruvate. ATP + Pyruvate <=> ADP + Phosphoenolpyruvate (R00200, EC 2.7.1.40). Catalysed by pyruvate kinase: pykF (CFF04554_0623).

## Pentose phosphate pathway, non-oxidative phase, fructose-6P => ribose-5P (module M00007, complete in this genome)
1) D-Fructose 6-phosphate + D-Glyceraldehyde 3-phosphate <=> D-Erythrose 4-phosphate + D-Xylulose 5-phosphate (R01067, EC 2.2.1.1). Catalysed by transketolase: tkt (CFF04554_0069), CFF04554_1597, CFF04554_1598.
2) D-Erythrose 4-phosphate + D-Fructose 6-phosphate <=> Sedoheptulose 7-phosphate + D-Glyceraldehyde 3-phosphate. Sedoheptulose 7-phosphate + D-Glyceraldehyde 3-phosphate <=> D-Erythrose 4-phosphate + D-Fructose 6-phosphate (R08575, EC 2.2.1.2). Catalysed by transaldolase: tal (CFF04554_0334).
3) Sedoheptulose 7-phosphate + D-Glyceraldehyde 3-phosphate <=> D-Ribose 5-phosphate + D-Xylulose 5-phosphate (R01641, EC 2.2.1.1). Catalysed by transketolase: tkt, CFF04554_1597, CFF04554_1598.
4) D-Xylulose 5-phosphate <=> D-Ribulose 5-phosphate. D-Ribulose 5-phosphate <=> D-Xylulose 5-phosphate (R01529, EC 5.1.3.1). Catalysed by ribulose-phosphate 3-epimerase: rpe (CFF04554_0867).
5) D-Ribulose 5-phosphate <=> D-Ribose 5-phosphate. D-Ribose 5-phosphate <=> D-Ribulose 5-phosphate (R01056, EC 5.3.1.6). Catalysed by ribose 5-phosphate isomerase B: rpiB (CFF04554_1198).

## Serine biosynthesis, glycerate-3P => serine (module M00020, complete in this genome)
1) 3-Phospho-D-glycerate => 3-Phosphonooxypyruvate. 3-Phospho-D-glycerate + NAD+ <=> 3-Phosphonooxypyruvate + NADH + H+ (R01513, EC 1.1.1.95). Catalysed by D-3-phosphoglycerate dehydrogenase / 2-oxoglutarate reductase: serA (CFF04554_1275).
2) 3-Phosphonooxypyruvate => O-Phospho-L-serine. O-Phospho-L-serine + 2-Oxoglutarate <=> 3-Phosphonooxypyruvate + L-Glutamate (R04173, EC 2.6.1.52). Catalysed by phosphoserine aminotransferase: serC (CFF04554_0254).
3) O-Phospho-L-serine => L-Serine. O-Phospho-L-serine + H2O <=> L-Serine + Orthophosphate (R00582, EC 3.1.3.3). Catalysed by phosphoserine phosphatase: serB (CFF04554_0333).

## Citrate cycle, first carbon oxidation, oxaloacetate => 2-oxoglutarate (module M00010, complete in this genome)
1) Oxaloacetate + Acetyl-CoA <=> Citrate. Citrate + CoA <=> Acetyl-CoA + H2O + Oxaloacetate (R00351, EC 2.3.3.1). Catalysed by citrate synthase: gltA (CFF04554_0179).
2) Citrate => Isocitrate. Citrate <=> cis-Aconitate + H2O (R01325, EC 4.2.1.3). Catalysed by aconitate hydratase 2 / 2-methylisocitrate dehydratase: acnB (CFF04554_0987). Then: Isocitrate <=> cis-Aconitate + H2O (R01900, EC 4.2.1.3). Catalysed by aconitate hydratase 2 / 2-methylisocitrate dehydratase: acnB. Alternatively: Citrate <=> Isocitrate (R01324, EC 4.2.1.3). Catalysed by aconitate hydratase 2 / 2-methylisocitrate dehydratase: acnB.
3) Isocitrate => 2-Oxoglutarate. Isocitrate + NADP+ <=> Oxalosuccinate + NADPH + H+ (R01899, EC 1.1.1.42). Catalysed by isocitrate dehydrogenase: icd (CFF04554_0914). Then: Oxalosuccinate <=> 2-Oxoglutarate + CO2 (R00268, EC 1.1.1.42). Catalysed by isocitrate dehydrogenase: icd. Alternatively: Isocitrate + NADP+ <=> 2-Oxoglutarate + CO2 + NADPH + H+ (R00267, EC 1.1.1.42). Catalysed by isocitrate dehydrogenase: icd.

## Cysteine biosynthesis, serine => cysteine (module M00021, complete in this genome)
1) L-Serine => O-Acetyl-L-serine. L-Serine + Acetyl-CoA <=> O-Acetyl-L-serine + CoA (R00586, EC 2.3.1.30). Catalysed by serine O-acetyltransferase: cysE (CFF04554_0899).
2) O-Acetyl-L-serine + Hydrogen sulfide => L-Cysteine. O-Acetyl-L-serine + Hydrogen sulfide <=> L-Cysteine + Acetate (R00897, EC 2.5.1.47). Catalysed by cysteine synthase: cysK (CFF04554_0922).

## Phosphate acetyltransferase-acetate kinase pathway, acetyl-CoA => acetate (module M00579, complete in this genome)
1) Acetyl-CoA <=> Acetyl phosphate. Acetyl-CoA + Orthophosphate <=> CoA + Acetyl phosphate (R00230, EC 2.3.1.8). Catalysed by phosphate acetyltransferase: pta (CFF04554_0819).
2) Acetyl phosphate <=> Acetate. ATP + Acetate <=> ADP + Acetyl phosphate (R00315, EC 2.7.2.1). Catalysed by acetate kinase: ackA (CFF04554_0818).

## Reductive pentose phosphate cycle (Calvin cycle) (module M00165, partly present)
1) CO2 + D-Ribulose 1,5-bisphosphate => 3-Phospho-D-glycerate. Reaction R00024. No gene is listed for this step.
2) 3-Phospho-D-glycerate <=> 3-Phospho-D-glyceroyl phosphate. Reaction R01512 (pgk), as in step 3 of module M00002.
3) 3-Phospho-D-glyceroyl phosphate <=> D-Glyceraldehyde 3-phosphate. Reaction R01061 (gapA), as in step 2 of module M00002.
4) D-Glyceraldehyde 3-phosphate <=> Glycerone phosphate. Reaction R01015 (tpiA), as in step 1 of module M00002.
5) D-Glyceraldehyde 3-phosphate + Glycerone phosphate <=> D-Fructose 1,6-bisphosphate. D-Fructose 1,6-bisphosphate <=> Glycerone phosphate + D-Glyceraldehyde 3-phosphate (R01068, EC 4.1.2.13). Catalysed by fructose-bisphosphate aldolase, class II: fbaA (CFF04554_0507).
6) D-Fructose 1,6-bisphosphate => D-Fructose 6-phosphate. D-Fructose 1,6-bisphosphate + H2O <=> D-Fructose 6-phosphate + Orthophosphate (R00762, EC 3.1.3.11). Catalysed by fructose-1,6-bisphosphatase I: fbp (CFF04554_0800).
7) D-Fructose 6-phosphate + D-Glyceraldehyde 3-phosphate <=> D-Erythrose 4-phosphate + D-Xylulose 5-phosphate. Reaction R01067 (tkt, CFF04554_1597, CFF04554_1598), as in step 1 of module M00007.
8) D-Erythrose 4-phosphate + Glycerone phosphate => Sedoheptulose 1,7-bisphosphate. Sedoheptulose 1,7-bisphosphate <=> Glycerone phosphate + D-Erythrose 4-phosphate (R01829, EC 4.1.2.13). Catalysed by fructose-bisphosphate aldolase, class II: fbaA.
9) From the product of step 7: D-Erythrose 4-phosphate + D-Fructose 6-phosphate <=> Sedoheptulose 7-phosphate + D-Glyceraldehyde 3-phosphate. Reaction R08575 (tal), as in step 2 of module M00007.
10) From the product of step 8: Sedoheptulose 1,7-bisphosphate => Sedoheptulose 7-phosphate. Reaction R01845. No gene is listed for this step.
11) Sedoheptulose 7-phosphate + D-Glyceraldehyde 3-phosphate <=> D-Ribose 5-phosphate + D-Xylulose 5-phosphate. Reaction R01641 (tkt, CFF04554_1597, CFF04554_1598), as in step 3 of module M00007.
12) D-Ribose 5-phosphate <=> D-Ribulose 5-phosphate. Reaction R01056 (rpiB), as in step 5 of module M00007.
13) From the product of step 11: D-Xylulose 5-phosphate <=> D-Ribulose 5-phosphate. Reaction R01529 (rpe), as in step 4 of module M00007.
14) D-Ribulose 5-phosphate => D-Ribulose 1,5-bisphosphate. Reaction R01523. No gene is listed for this step.

## Citrate cycle (TCA cycle, Krebs cycle) (module M00009, partly present)
1) Acetyl-CoA + Oxaloacetate <=> Citrate. Reaction R00351 (gltA), as in step 1 of module M00010.
2) Citrate => Isocitrate. Reaction R01325 (acnB), as in step 2 of module M00010. Then: Reaction R01900 (acnB), as in step 2 of module M00010. Alternatively: Reaction R01324 (acnB), as in step 2 of module M00010.
3) Isocitrate => 2-Oxoglutarate. Reaction R01899 (icd), as in step 3 of module M00010. Then: Reaction R00268 (icd), as in step 3 of module M00010. Alternatively: Reaction R00267 (icd), as in step 3 of module M00010.
4) 2-Oxoglutarate + Enzyme N6-(lipoyl)lysine => [Dihydrolipoyllysine-residue succinyltransferase] S-succinyldihydrolipoyllysine. Reaction R00621 then R03316 or R01700. No gene is listed for this step.
5) [Dihydrolipoyllysine-residue succinyltransferase] S-succinyldihydrolipoyllysine => Succinyl-CoA + Enzyme N6-(dihydrolipoyl)lysine. Reaction R02570. No gene is listed for this step.
6) Enzyme N6-(dihydrolipoyl)lysine => Enzyme N6-(lipoyl)lysine. Reaction R07618. No gene is listed for this step.
- Alternative to steps 4-5: 2-Oxoglutarate <=> Succinyl-CoA. 2 Reduced ferredoxin + Succinyl-CoA + CO2 + 2 H+ <=> 2 Oxidized ferredoxin + 2-Oxoglutarate + CoA (R01197, EC 1.2.7.11, 1.2.7.3). Catalysed by 2-oxoglutarate/2-oxoacid ferredoxin oxidoreductase subunit alpha: oorA (CFF04554_0909); 2-oxoglutarate/2-oxoacid ferredoxin oxidoreductase subunit beta: oorB (CFF04554_0908); 2-oxoglutarate ferredoxin oxidoreductase subunit delta: oorD (CFF04554_0910); 2-oxoglutarate ferredoxin oxidoreductase subunit gamma: oorC (CFF04554_0907).
7) Succinyl-CoA <=> Succinate. ATP + Succinate + CoA <=> ADP + Orthophosphate + Succinyl-CoA (R00405, EC 6.2.1.5). Catalysed by succinyl-CoA synthetase alpha subunit: sucD (CFF04554_0911); succinyl-CoA synthetase beta subunit: sucC (CFF04554_0912).
8) Succinate <=> Fumarate. Reaction R02164. No gene is listed for this step.
9) Fumarate <=> (S)-Malate. (S)-Malate <=> Fumarate + H2O (R01082, EC 4.2.1.2). Catalysed by fumarate hydratase, class II: fumC (CFF04554_0963).
10) (S)-Malate => Oxaloacetate. (S)-Malate + NAD+ <=> Oxaloacetate + NADH + H+ (R00342, EC 1.1.1.37). Catalysed by malate dehydrogenase: mdh (CFF04554_0913). Alternatively: (S)-Malate + Quinone <=> Oxaloacetate + Hydroquinone (R00361, EC 1.1.5.4). Catalysed by malate dehydrogenase (quinone): mqo (CFF04554_0621).

## Reductive citrate cycle (Arnon-Buchanan cycle) (module M00173, partly present)
1) Acetyl-CoA <=> Pyruvate. 2 Reduced ferredoxin + Acetyl-CoA + CO2 + 2 H+ <=> 2 Oxidized ferredoxin + Pyruvate + CoA (R01196, EC 1.2.7.1, 1.2.7.11). Catalysed by 2-oxoglutarate/2-oxoacid ferredoxin oxidoreductase subunit alpha: oorA; 2-oxoglutarate/2-oxoacid ferredoxin oxidoreductase subunit beta: oorB; pyruvate-ferredoxin/flavodoxin oxidoreductase: por (CFF04554_0391). Alternatively: Pyruvate + CoA + Oxidized flavodoxin <=> Acetyl-CoA + CO2 + Reduced flavodoxin (R10866, EC 1.2.8.1). Catalysed by pyruvate-ferredoxin/flavodoxin oxidoreductase: por.
2) Pyruvate => Phosphoenolpyruvate. Reaction R00199 or R00206. No gene is listed for this step.
3) Phosphoenolpyruvate => Oxaloacetate. Reaction R00345. No gene is listed for this step.
- Alternative to steps 2-3: Pyruvate => Oxaloacetate. ATP + Pyruvate + HCO3- <=> ADP + Orthophosphate + Oxaloacetate (R00344, EC 6.4.1.1). Catalysed by pyruvate carboxylase subunit A: pycA (CFF04554_0685); pyruvate carboxylase subunit B: pycB (CFF04554_1319).
4) Oxaloacetate <=> (S)-Malate. Reaction R00342 (mdh), as in step 10 of module M00009.
5) (S)-Malate <=> Fumarate. Reaction R01082 (fumC), as in step 9 of module M00009.
6) Fumarate <=> Succinate. Reaction R02164 or R00402. No gene is listed for this step.
7) Succinate <=> Succinyl-CoA. Reaction R00405 (sucD, sucC), as in step 7 of module M00009.
8) Succinyl-CoA <=> 2-Oxoglutarate. Reaction R01197 (oorA, oorB, oorD, oorC), as in the alternative to steps 4-5 of module M00009.
9) 2-Oxoglutarate <=> Isocitrate. Reaction R00267 (icd), as in step 3 of module M00010.
10) Isocitrate => cis-Aconitate. Reaction R01900 (acnB), as in step 2 of module M00010.
11) cis-Aconitate => Citrate. Reaction R01325 (acnB), as in step 2 of module M00010.
12) Citrate => (3S)-Citryl-CoA. Reaction R01322. No gene is listed for this step.
13) (3S)-Citryl-CoA => Oxaloacetate + Acetyl-CoA. Reaction R00354. No gene is listed for this step.

## Further reactions
- Acetyl-CoA => Malonyl-CoA. ATP + Acetyl-CoA + HCO3- <=> ADP + Orthophosphate + Malonyl-CoA (R00742, EC 6.4.1.2). Catalysed by acetyl-CoA carboxylase, biotin carboxylase subunit: accC (CFF04554_1573); acetyl-CoA carboxylase carboxyl transferase subunit alpha: accA (CFF04554_1380); acetyl-CoA carboxylase carboxyl transferase subunit beta: accD (CFF04554_0251); acetyl-CoA carboxylase biotin carboxyl carrier protein: accB (CFF04554_1574).
- alpha-D-Glucose 6-phosphate <=> D-Fructose 6-phosphate (R13199, EC 5.3.1.9). Catalysed by glucose-6-phosphate isomerase: pgi (CFF04554_0079).
- Hydrogen peroxide => Oxygen. 2 Hydrogen peroxide <=> Oxygen + 2 H2O (R00009, EC 1.11.1.6). Catalysed by catalase: katA (CFF04554_1045), CFF04554_1761.
- Glycine => L-Serine. 5,10-Methylenetetrahydrofolate + Glycine + H2O <=> Tetrahydrofolate + L-Serine (R00945, EC 2.1.2.1). Catalysed by glycine hydroxymethyltransferase: glyA (CFF04554_1168).
- 10-Formyltetrahydrofolate => 5,10-Methenyltetrahydrofolate. 5,10-Methenyltetrahydrofolate + H2O <=> 10-Formyltetrahydrofolate + H+ (R01655, EC 3.5.4.9). Catalysed by methylenetetrahydrofolate dehydrogenase (NADP+) / methenyltetrahydrofolate cyclohydrolase: folD (CFF04554_1201).
- 5,10-Methenyltetrahydrofolate => 5,10-Methylenetetrahydrofolate. 5,10-Methylenetetrahydrofolate + NADP+ <=> 5,10-Methenyltetrahydrofolate + NADPH (R01220, EC 1.5.1.5). Catalysed by methylenetetrahydrofolate dehydrogenase (NADP+) / methenyltetrahydrofolate cyclohydrolase: folD.
- Oxaloacetate => Phosphoenolpyruvate. ATP + Oxaloacetate <=> ADP + Phosphoenolpyruvate + CO2 (R00341, EC 4.1.1.49). Catalysed by phosphoenolpyruvate carboxykinase (ATP): pckA (CFF04554_1320).
- (S)-Malate <=> Pyruvate + CO2. (S)-Malate + NADP+ <=> Pyruvate + CO2 + NADPH + H+ (R00216, EC 1.1.1.40). Catalysed by malate dehydrogenase (oxaloacetate-decarboxylating)(NADP+): mez (CFF04554_1569).
- D-Ribose 5-phosphate <=> 5-Phospho-alpha-D-ribose 1-diphosphate. ATP + D-Ribose 5-phosphate <=> AMP + 5-Phospho-alpha-D-ribose 1-diphosphate (R01049, EC 2.7.6.1). Catalysed by ribose-phosphate pyrophosphokinase: prs (CFF04554_1489).
- (Z)-But-2-ene-1,2,3-tricarboxylate <=> (2S,3R)-3-Hydroxybutane-1,2,3-tricarboxylate. (2S,3R)-3-Hydroxybutane-1,2,3-tricarboxylate <=> (Z)-But-2-ene-1,2,3-tricarboxylate + H2O (R04425, EC 4.2.1.99). Catalysed by aconitate hydratase 2 / 2-methylisocitrate dehydratase: acnB.
- alpha-D-Glucose 6-phosphate <=> beta-D-Fructose 6-phosphate (R02740, EC 5.3.1.9). Catalysed by glucose-6-phosphate isomerase: pgi.
- L-Serine => Ammonia + Pyruvate. L-Serine <=> Pyruvate + Ammonia (R00220, EC 4.3.1.19). Catalysed by threonine dehydratase: ilvA (CFF04554_0751).
- Formate => CO2. Formate + NAD+ <=> H+ + CO2 + NADH (R00519, EC 1.17.1.9). Catalysed by formate dehydrogenase major subunit: fdhE (CFF04554_1553); formate dehydrogenase iron-sulfur subunit: fdhF (CFF04554_1552); formate dehydrogenase subunit gamma: fdhC (CFF04554_1495).

## Modules complete in this genome
- Serine biosynthesis, glycerate-3P => serine (M00020)
- Cysteine biosynthesis, serine => cysteine (M00021)
- Citrate cycle, first carbon oxidation, oxaloacetate => 2-oxoglutarate (M00010)
- Glycolysis, core module involving three-carbon compounds (M00002)
- PRPP biosynthesis, ribose-5P => PRPP (M00005)
- Pentose phosphate pathway, non-oxidative phase, fructose-6P => ribose-5P (M00007)
- Phosphate acetyltransferase-acetate kinase pathway, acetyl-CoA => acetate (M00579)
- Pyruvate oxidation, pyruvate => acetyl-CoA (M00307)
